One subsystem of NM10 (wtscott31/megasphaera-mjr8396c-gem), a genome-scale metabolic model of an organism or community that the file does not name: 16 reactions and 16 genes.

reaction | equation | compartment | EC | gene rule | PMID
lactoyl-CoA:propanoate CoA-transferase | Propionate + Lactoyl-CoA ⇌ H+ + L-Lactate + Propionyl-CoA | cytosol | 2.8.3.1 | (APHY01000020_1_60 or APHY01000027_1_10 or APHY01000058_1_12 or APHY01000059_1_7 or APHY01000077_1_7) and APHY01000027_1_11 | -
Acetyl-CoA:propanoate CoA-transferase | Acetyl-CoA + Propionate ⇌ Acetate + Propionyl-CoA | cytosol | 2.8.3.1 | (APHY01000020_1_60 or APHY01000027_1_10 or APHY01000058_1_12 or APHY01000059_1_7 or APHY01000077_1_7) and APHY01000027_1_11 | -
Butanoyl-CoA:acetate CoA-transferase | Acetate + Butyryl-CoA ⇌ Acetyl-CoA + Butyrate | cytosol | 2.8.3.1, 2.8.3.8 | (APHY01000020_1_60 or APHY01000027_1_10 or APHY01000058_1_12 or APHY01000059_1_7 or APHY01000077_1_7) and APHY01000027_1_11 | -
Acetoacetyl-CoA:acetate CoA-transferase | Acetoacetyl-CoA + Acetate ⇌ Acetyl-CoA + Acetoacetate | cytosol | 2.8.3.1, 2.8.3.8 | (APHY01000027_1_10 or APHY01000058_1_12 or APHY01000059_1_7 or APHY01000077_1_7) and APHY01000027_1_11 | -
acetyl-CoA: 4-hydroxybutanoate CoA transferase | Acetyl-CoA + 4-Hydroxybutanoate → Acetate + 4-Hydroxybutyryl-CoA | cytosol | 2.8.3.- | APHY01000021_1_22 or APHY01000025_1_53 or APHY01000034_1_2 or APHY01000039_1_2 | -
rxn03798 | Acetate + Lactoyl-CoA ⇌ H+ + L-Lactate + Acetyl-CoA | cytosol | 2.8.3.1 | (APHY01000020_1_60 or APHY01000027_1_10 or APHY01000058_1_12 or APHY01000059_1_7 or APHY01000077_1_7) and APHY01000027_1_11 | -
3-hydroxy-5-oxohexanoyl-CoA:acetate CoA-transferase | H+ + Acetyl-CoA + 3-Hydroxy-5-oxohexanoate ⇌ Acetate + 3-Hydroxy-5-oxohexanoyl-CoA | cytosol | 2.8.3.1, 2.8.3.8 | (APHY01000020_1_60 or APHY01000027_1_10 or APHY01000058_1_12 or APHY01000059_1_7 or APHY01000077_1_7) and APHY01000027_1_11 | -
Acyl-CoA:acetate CoA-transferase | Acetate + Acyl-CoA → H+ + Acetyl-CoA + Alkanate | cytosol | 2.8.3.1, 2.8.3.8 | (APHY01000020_1_60 or APHY01000027_1_10 or APHY01000058_1_12 or APHY01000059_1_7 or APHY01000077_1_7) and APHY01000027_1_11 | -
Acetyl-CoA:hexanoate-CoA transferase | Acetyl-CoA + Hexanoate ⇌ Acetate + Hexanoyl-CoA | cytosol | 2.8.3.1, 2.8.3.8 | (APHY01000020_1_60 or APHY01000027_1_10 or APHY01000058_1_12 or APHY01000059_1_7 or APHY01000077_1_7) and APHY01000027_1_11 | -
4-hydroxybutanoyl-CoA hydro-lyase | 4-Hydroxybutyryl-CoA → H2O + 3-Butenoyl-CoA | cytosol | 4.2.1.120 | APHY01000025_1_54 | -
4-hydroxybutanoyl-CoA dehydratase | 4-Hydroxybutyryl-CoA → H2O + Crotonyl-CoA | cytosol | 4.2.1.120 | APHY01000025_1_54 | -
Butyryl-CoA dehydrogenase (Etf complex) | 2 NADH + Crotonyl-CoA + 2 Oxidizedferredoxin → 2 NAD + Butyryl-CoA + 2 Reducedferredoxin | cytosol | 1.3.1.109 | - | - Closed in the default model.
4-Hydroxybutanoate:NAD+ oxidoreductase | NAD + 4-Hydroxybutanoate ⇌ H+ + NADH + 4-Oxobutanoate | cytosol | 1.1.1.61 | APHY01000025_1_45 | -
4-Aminobutanoate:2-oxoglutarate aminotransferase | 2-Oxoglutarate + GABA ⇌ L-Glutamate + 4-Oxobutanoate | cytosol | 2.6.1.19 | APHY01000027_1_43 | -
L-Glutamate:NAD+ oxidoreductase (deaminating) | H2O + L-Glutamate + NAD ⇌ H+ + NH3 + 2-Oxoglutarate + NADH | cytosol | 1.4.1.2 | APHY01000011_1_29 or APHY01000069_1_15 | -
beta-alanine:2-oxoglutarate aminotransferase | 2-Oxoglutarate + beta-Alanine ⇌ L-Glutamate + 3-Oxopropanoate | cytosol | 2.6.1.120 | APHY01000027_1_43 or APHY01000057_1_5 | -

Genes: APHY01000011_1_29, APHY01000069_1_15, APHY01000027_1_43, APHY01000057_1_5, APHY01000020_1_60, APHY01000027_1_10, APHY01000058_1_12, APHY01000059_1_7, APHY01000077_1_7, APHY01000027_1_11, APHY01000025_1_45, APHY01000021_1_22, APHY01000025_1_53, APHY01000034_1_2, APHY01000039_1_2, APHY01000025_1_54

Subsystem: 4-aminobutanoate degradation V